Ubiquinone and other terpenoid-quinone biosynthesis in Roseburia sp. CAG:197
Subsystem of 1262943.0 (lanl/friendlyNets), a genome-scale metabolic model of Roseburia sp. CAG:197. It holds 11 reactions and 3 genes.
The model file names no subsystems; reactions are grouped by the subsystem or pathway that their identifiers have in BiGG, VMH, KEGG or MetaCyc, so a group may be only a fragment of its pathway.

1. L-Tyrosine:2-oxoglutarate aminotransferase (rxn00527_c0), EC 2.6.1.1, 2.6.1.5, 2.6.1.57
   2-Oxoglutarate + L-Tyrosine <=> L-Glutamate + p-hydroxyphenylpyruvate  (cytosol)
   Genes: CDA24876.1 or CDA24229.1 or CDA24355.1 or CDA24229.1 or CDA24229.1

2. chorismate pyruvate-lyase (4-hydroxybenzoate-forming) (rxn00966_c0), EC 4.1.3.40
   Chorismate => 4-Hydroxybenzoate + Pyruvate  (cytosol)

3. all-trans-octaprenyl-diphosphate:4-hydroxybenzoate 3-octaprenyltransferase (rxn03893_c0), EC 2.5.1.-, 2.5.1.39
   4-Hydroxybenzoate + Farnesylfarnesylgeraniol => 3-Octaprenyl-4-hydroxybenzoate + PPi + H+  (cytosol)

4. Chorismate hydroxymutase (rxn01258_c0), EC 5.4.4.2, 5.4.99.6
   Chorismate => Isochorismate  (cytosol)

5. 2-succinyl-5-enolpyruvyl-6-hydroxy-3-cyclohexene-1-carboxylate synthase (rxn11702_c0), EC 2.2.1.9
   Isochorismate + 2-Oxoglutarate + H+ => CO2 + 2-Succinyl-5-enolpyruvyl-6-hydroxy-3-cyclohexene-1-carboxylate  (cytosol)

6. 2-succinyl-6-hydroxy-2,4-cyclohexadiene-1-carboxylate synthase (rxn11703_c0), EC 4.2.99.20
   2-Succinyl-5-enolpyruvyl-6-hydroxy-3-cyclohexene-1-carboxylate => SHCHC + Pyruvate  (cytosol)

7. (1R,6R)-6-hydroxy-2-succinylcyclohexa-2,4-diene-1-carboxylate hydrolyase (2-succinylbenzoate-forming) (rxn02832_c0), EC 4.2.1.113
   SHCHC => H2O + Succinylbenzoate  (cytosol)

8. O-Succinylbenzoate:CoA ligase (AMP-forming) (rxn02831_c0), EC 6.2.1.26
   Succinylbenzoate + ATP + CoA => PPi + AMP + H+ + Succinylbenzoyl-CoA  (cytosol)

9. rxn03396 (rxn03396_c0), EC 1.14.13.-
   2-Octaprenyl-6-methoxyphenol + NADPH + O2 => H2O + NADP + H+ + 2-Octaprenyl-6-methoxy-1,4-benzoquinone  (cytosol)

10. rxn03397_c0, EC 2.1.1.201
   2-Octaprenyl-6-methoxy-1,4-benzoquinone + S-Adenosyl-L-methionine => 2-Octaprenyl-3-methyl-6-methoxy-1,4-benzoquinone + S-Adenosyl-homocysteine + H+  (cytosol)

11. 2-Octaprenyl-3-methyl-6-methoxy-1,4-benzoquinone ,NADPH2:oxygen oxidoreductase (rxn04139_c0), EC 1.14.13.-
   NADPH + O2 + H+ + 2-Octaprenyl-3-methyl-6-methoxy-1,4-benzoquinone => 2-Octaprenyl-3-methyl-5-hydroxy-6-methoxy-1,4-benzoquinone + H2O + NADP  (cytosol)